Tyrosine metabolism in Streptococcus agalactiae FSL S3 654
Subsystem of AGORA2 Streptococcus agalactiae FSL S3 654, a genome-scale metabolic model of Streptococcus agalactiae FSL S3 654, version 2.01. It holds 3 reactions and 7 genes.

1. 3, 4-Dihydroxyphenylethyleneglycol:NAD+ Oxidoreductase (34DHOXPEGOX), EC 1.1.1.1
   3,4-Dihydroxymandelaldehyde + proton + Nicotinamide adenine dinucleotide - reduced <=> 3,4-Dihydroxyphenylethyleneglycol + Nicotinamide adenine dinucleotide  (cytosol)
   Genes: SAG0009_RS0104840 or SAG0009_RS0104845 or WP_001200715.1
   Rhea 31150; KEGG R04880; MetaNetX MNXR94833

2. ATP:[protein]-L-tyrosine O-phosphotransferase (receptor-type) (PTPT)
   ATP + proton + Protein tyrosine <=> Protein Tyrosine Phosphate + ADP  (cytosol)
   Genes: WP_000620982.1 or WP_000884293.1

3. Tyrosine Transaminase (TYRTA), EC 2.6.1.1, 2.6.1.5, 2.6.1.57, 2.6.1.9
   2-Oxoglutarate + L-tyrosine <=> 3-(4-hydroxyphenyl)pyruvate + L-glutamate  (cytosol)
   Genes: 1154773.3.1334_21.peg or 1154773.3.1675_18.peg
   KEGG R00734; MetaNetX MNXR105000